Cardiolipin Biosynthesis CL(13:0/i-18:0/i-18:0/i-24:0) (SMP0198507)

Organism: Homo sapiens
Category: Metabolic

Description
Cardiolipin (CL) is an important component of the inner mitochondrial membrane where it constitutes about 20% of the total lipid composition. It is essential for the optimal function of numerous enzymes that are involved in mitochondrial energy metabolism (Wikipedia). Cardiolipin biosynthesis occurs mainly in the mitochondria, but there also exists an alternative synthesis route for CDP-diacylglycerol that takes place in the endoplasmic reticulum. This second route may supplement this pathway. All membrane-localized enzymes are coloured dark green in the image. First, dihydroxyacetone phosphate (or glycerone phosphate) from glycolysis is used by the cytosolic enzyme glycerol-3-phosphate dehydrogenase [NAD(+)] to synthesize sn-glycerol 3-phosphate. Second, the mitochondrial outer membrane enzyme glycerol-3-phosphate acyltransferase esterifies an acyl-group to the sn-1 position of sn-glycerol 3-phosphate to form 1-acyl-sn-glycerol 3-phosphate (lysophosphatidic acid or LPA). Third, the enzyme 1-acyl-sn-glycerol-3-phosphate acyltransferase converts LPA into phosphatidic acid (PA or 1,2-diacyl-sn-glycerol 3-phosphate) by esterifying an acyl-group to the sn-2 position of the glycerol backbone. PA is then transferred to the inner mitochondrial membrane to continue cardiolipin synthesis. Fourth, magnesium-dependent phosphatidate cytidylyltransferase catalyzes the conversion of PA into CDP-diacylglycerol. Fifth, CDP-diacylglycerol--glycerol-3-phosphate 3-phosphatidyltransferase synthesizes phosphatidylglycerophosphate (PGP). Sixth, phosphatidylglycerophosphatase and protein-tyrosine phosphatase dephosphorylates PGP to form phosphatidylglycerol (PG). Last, cardiolipin synthase catalyzes the synthesis of cardiolipin by transferring a phosphatidyl group from a second CDP-diacylglycerol to PG. It requires a divalent metal cation cofactor.

Reactions among these elements
1. Dihydroxyacetone phosphate + NADH => Glycerol 3-phosphate + NAD; catalyst: Glycerol-3-phosphate dehydrogenase [NAD(+)], cytoplasmic (GPD1)

Proteins
Glycerol-3-phosphate dehydrogenase [NAD(+)], cytoplasmic (GPD1, P21695); 1-Acyl-sn-glycerol-3-phosphate acyltransferase epsilon (AGPAT5, Q9NUQ2); Phosphatidate cytidylyltransferase 2 (CDS2, O95674); CDP-diacylglycerol--glycerol-3-phosphate 3-phosphatidyltransferase, mitochondrial (PGS1, Q32NB8); Phosphatidylglycerophosphatase and protein-tyrosine phosphatase 1 (PTPMT1, Q8WUK0); Cardiolipin synthase (CRLS1, Q9UJA2); Glycerol-3-phosphate acyltransferase

Genes in the diagram
GPAM

Metabolites
CDP-DG(i-18:0/i-24:0); Coenzyme A; Cytidine monophosphate; Cytidine triphosphate; Dihydroxyacetone phosphate; Glycerol 3-phosphate; Hydrogen Ion; Isooctadecanoyl-CoA; NAD; NADH; PG(16:0/16:0); Phosphate; Pyrophosphate; Tridecanoyl-CoA; Water

References
PMID 16678169, PMID 21173190, PMID 22409430, PMID 16460752, PMID 24549054, PMID 7772607, PMID 14702039, PMID 17974005